Lactobacillus delbrueckii subsp. delbrueckii strain NBRC 3202 (Tjmoutinho/Lactobacillus): Phenylalanine, tyrosine and tryptophan biosynthesis
Organism: Lactobacillus delbrueckii subsp. delbrueckii
3 reactions and 5 genes.
The model file names no subsystems; reactions are grouped by the subsystem or pathway that their identifiers have in BiGG, VMH, KEGG or MetaCyc, so a group may be only a fragment of its pathway.

- ATP + Shikimate ⇌ ADP + H+ + 3-phosphoshikimate in the cytosol. ATP:shikimate 3-phosphotransferase (EC 2.7.1.71), encoded by 83684_._12_._peg_._1227.
- NADP + Shikimate ⇌ NADPH + H+ + 3-Dehydroshikimate in the cytosol. Shikimate:NADP+ 3-oxidoreductase (EC 1.1.1.25, 1.1.1.282), encoded by 83684_._12_._peg_._397 or 83684_._12_._peg_._405 or 83684_._12_._peg_._407.
- 5-Dehydroquinate → H2O + 3-Dehydroshikimate in the cytosol. 3-Dehydroquinate hydro-lyase (EC 4.2.1.10), encoded by 83684_._12_._peg_._399.